One subsystem of Path2Models BMID000000142029, a genome-scale metabolic model of Shewanella baltica (strain OS678): 4 reactions and 8 genes.
The model assigns no subsystems; reactions are grouped by the KEGG pathway of their KEGG reaction, so a group may be only a fragment of its pathway. Arrows are two-way because the pipeline did not curate directions.

1. D-Ribulose-5-phosphate 3-epimerase, EC 5.1.3.1
   D-xylulose 5-phosphate(2-) <-> D-ribulose 5-phosphate(2-)  (intracellular)
   Genes: rpe or MetaCyc_GJDB_4359_MONOMER
   KEGG R01529

2. UTP:alpha-D-glucose-1-phosphate uridylyltransferase, EC 2.7.7.9
   H(+) + diphosphate(3-) + UDP-D-glucose(2-) <-> H(+) + UTP (3-) + alpha-D-glucose 1-phosphate(2-)  (intracellular)
   Genes: galU or MetaCyc_GJDB_1586_MONOMER
   KEGG R00289

3. UDP-glucose:NAD+ 6-oxidoreductase, EC 1.1.1.22
   H2O + UDP-D-glucose(2-) + 2 NAD(+) <-> 3 H(+) + 2 NADH(2-) + UDP-alpha-D-glucuronate(3-)  (intracellular)
   Genes: SBAL678_RS38610 or SBAL678_RS45985 or MetaCyc_GJDB_3123_MONOMER
   KEGG R00286

4. 2,5-dioxopentanoate:NADP+ 5-oxidoreductase, EC 1.2.1.-, 1.2.1.26, 1.2.1.3
   H2O + NADP(+) + 2,5-dioxopentanoate <-> 2 H(+) + 2-oxoglutarate + NADPH  (intracellular)
   Genes: exaC
   KEGG R00264

Subsystem: Pentose and glucuronate interconversions